Fatty acid elongation in Shewanella baltica
Subsystem of Shewanella_baltica_A7_bc53_testmultiplegenomes (TheMEMOLab/SalmonMicrobialGenomeAtlas_SMGA), a genome-scale metabolic model of Shewanella baltica. It holds 14 reactions and 9 genes.
The model file names no subsystems; reactions are grouped by the subsystem or pathway that their identifiers have in BiGG, VMH, KEGG or MetaCyc, so a group may be only a fragment of its pathway.

1. butanoyl CoA acetyl CoA C butanoyltransferase (R_rxn00874), EC 2.3.1.16, 2.3.1.9
   Acetyl-CoA + Butanoyl-CoA <-> CoA + 3-Oxohexanoyl-CoA  (cytosol)
   Genes: (Shewanella_baltica_A7_bc53__testmultiplegenomes.RAST.CDS.1763 or Shewanella_baltica_A7_bc53__testmultiplegenomes.RAST.CDS.22) or Shewanella_baltica_A7_bc53__testmultiplegenomes.RAST.CDS.3219

2. S hydroxyhexanoyl CoA NAD plus oxidoreductase (R_rxn03249), EC 1.1.1.211, 1.1.1.35
   NAD+ + (S)-3-Hydroxyhexanoyl-CoA <-> H+ + NADH + 3-Oxohexanoyl-CoA  (cytosol)
   Genes: Shewanella_baltica_A7_bc53__testmultiplegenomes.RAST.CDS.1764 or Shewanella_baltica_A7_bc53__testmultiplegenomes.RAST.CDS.23

3. Palmitoyl CoA hydrolase (R_rxn00943), EC 3.1.2.2, 3.1.2.22
   H2O + Palmitoyl-CoA (n-C16:0CoA) -> H+ + CoA + Hexadecanoate (n-C16:0)  (cytosol)
   Genes: Shewanella_baltica_A7_bc53__testmultiplegenomes.RAST.CDS.1698

4. Octanoyl CoA acetyl CoA C acyltransferase (R_rxn02680), EC 2.3.1.16
   Acetyl-CoA + Octanoyl-CoA (n-C8:0CoA) <-> CoA + 3-Oxodecanoyl-CoA  (cytosol)
   Genes: (Shewanella_baltica_A7_bc53__testmultiplegenomes.RAST.CDS.22 or Shewanella_baltica_A7_bc53__testmultiplegenomes.RAST.CDS.1763) or (Shewanella_baltica_A7_bc53__testmultiplegenomes.RAST.CDS.22 or Shewanella_baltica_A7_bc53__testmultiplegenomes.RAST.CDS.1763) or Shewanella_baltica_A7_bc53__testmultiplegenomes.RAST.CDS.3219

5. myristoyl CoA acetylCoA C myristoyltransferase (R_rxn02804), EC 2.3.1.155, 2.3.1.16
   Acetyl-CoA + Tetradecanoyl-CoA (n-C14:0CoA) <-> CoA + 3-Oxohexadecanoyl-CoA  (cytosol)
   Genes: (Shewanella_baltica_A7_bc53__testmultiplegenomes.RAST.CDS.22 or Shewanella_baltica_A7_bc53__testmultiplegenomes.RAST.CDS.1763) or Shewanella_baltica_A7_bc53__testmultiplegenomes.RAST.CDS.3219

6. S 3 Hydroxydodecanoyl CoA hydro lyase (R_rxn02911), EC 4.2.1.17, 4.2.1.74
   (S)-3-Hydroxydodecanoyl-CoA <-> H2O + Trans-Dodec-2-enoyl-CoA  (cytosol)
   Genes: (Shewanella_baltica_A7_bc53__testmultiplegenomes.RAST.CDS.1764 or Shewanella_baltica_A7_bc53__testmultiplegenomes.RAST.CDS.609 or Shewanella_baltica_A7_bc53__testmultiplegenomes.RAST.CDS.4044 or Shewanella_baltica_A7_bc53__testmultiplegenomes.RAST.CDS.23) or Shewanella_baltica_A7_bc53__testmultiplegenomes.RAST.CDS.3216

7. S 3 Hydroxyhexadecanoyl CoA hydro lyase (R_rxn03240), EC 4.2.1.17, 4.2.1.74
   (S)-3-Hydroxyhexadecanoyl-CoA <-> H2O + Trans-Hexadec-2-enoyl-CoA  (cytosol)
   Genes: (Shewanella_baltica_A7_bc53__testmultiplegenomes.RAST.CDS.1764 or Shewanella_baltica_A7_bc53__testmultiplegenomes.RAST.CDS.609 or Shewanella_baltica_A7_bc53__testmultiplegenomes.RAST.CDS.23 or Shewanella_baltica_A7_bc53__testmultiplegenomes.RAST.CDS.4044) or Shewanella_baltica_A7_bc53__testmultiplegenomes.RAST.CDS.3216

8. S 3 Hydroxytetradecanoyl CoA hydro lyase (R_rxn03241), EC 4.2.1.17, 4.2.1.74
   (S)-3-Hydroxytetradecanoyl-CoA <-> H2O + Trans-Tetradec-2-enoyl-CoA  (cytosol)
   Genes: (Shewanella_baltica_A7_bc53__testmultiplegenomes.RAST.CDS.4044 or Shewanella_baltica_A7_bc53__testmultiplegenomes.RAST.CDS.23 or Shewanella_baltica_A7_bc53__testmultiplegenomes.RAST.CDS.1764 or Shewanella_baltica_A7_bc53__testmultiplegenomes.RAST.CDS.609) or Shewanella_baltica_A7_bc53__testmultiplegenomes.RAST.CDS.3216

9. Decanoyl CoA acetyl CoA C acyltransferase (R_rxn03243), EC 2.3.1.16
   Acetyl-CoA + Decanoyl-CoA (n-C10:0CoA) <-> CoA + 3-Oxododecanoyl-CoA  (cytosol)
   Genes: (Shewanella_baltica_A7_bc53__testmultiplegenomes.RAST.CDS.22 or Shewanella_baltica_A7_bc53__testmultiplegenomes.RAST.CDS.1763) or (Shewanella_baltica_A7_bc53__testmultiplegenomes.RAST.CDS.22 or Shewanella_baltica_A7_bc53__testmultiplegenomes.RAST.CDS.1763) or Shewanella_baltica_A7_bc53__testmultiplegenomes.RAST.CDS.3219

10. S Hydroxydecanoyl CoA hydro lyase (R_rxn03245), EC 4.2.1.17, 4.2.1.74
   (S)-3-Hydroxydecanoyl-CoA <-> H2O + Trans-Dec-2-enoyl-CoA  (cytosol)
   Genes: (Shewanella_baltica_A7_bc53__testmultiplegenomes.RAST.CDS.23 or Shewanella_baltica_A7_bc53__testmultiplegenomes.RAST.CDS.4044 or Shewanella_baltica_A7_bc53__testmultiplegenomes.RAST.CDS.609 or Shewanella_baltica_A7_bc53__testmultiplegenomes.RAST.CDS.1764) or Shewanella_baltica_A7_bc53__testmultiplegenomes.RAST.CDS.3216

11. S Hydroxyoctanoyl CoA hydro lyase (R_rxn03247), EC 4.2.1.17, 4.2.1.74
   (S)-3-Hydroxyoctanoyl-CoA <-> H2O + Trans-Oct-2-enoyl-CoA  (cytosol)
   Genes: (Shewanella_baltica_A7_bc53__testmultiplegenomes.RAST.CDS.23 or Shewanella_baltica_A7_bc53__testmultiplegenomes.RAST.CDS.4044 or Shewanella_baltica_A7_bc53__testmultiplegenomes.RAST.CDS.1764 or Shewanella_baltica_A7_bc53__testmultiplegenomes.RAST.CDS.609) or Shewanella_baltica_A7_bc53__testmultiplegenomes.RAST.CDS.3216

12. Hexanoyl CoA acetyl CoA C acyltransferase (R_rxn03248), EC 2.3.1.16
   Acetyl-CoA + Hexanoyl-CoA (n-C6:0CoA) <-> CoA + 3-Oxooctanoyl-CoA  (cytosol)
   Genes: (Shewanella_baltica_A7_bc53__testmultiplegenomes.RAST.CDS.1763 or Shewanella_baltica_A7_bc53__testmultiplegenomes.RAST.CDS.22) or Shewanella_baltica_A7_bc53__testmultiplegenomes.RAST.CDS.3219

13. S Hydroxyhexanoyl CoA hydro lyase (R_rxn03250), EC 4.2.1.-, 4.2.1.17, 4.2.1.74
   (S)-3-Hydroxyhexanoyl-CoA <-> H2O + Trans-Hex-2-enoyl-CoA  (cytosol)
   Genes: Shewanella_baltica_A7_bc53__testmultiplegenomes.RAST.CDS.3216 or (Shewanella_baltica_A7_bc53__testmultiplegenomes.RAST.CDS.4044 or Shewanella_baltica_A7_bc53__testmultiplegenomes.RAST.CDS.23 or Shewanella_baltica_A7_bc53__testmultiplegenomes.RAST.CDS.1764 or Shewanella_baltica_A7_bc53__testmultiplegenomes.RAST.CDS.609)

14. Lauroyl CoA acetyl CoA C acyltransferase (R_rxn06510), EC 2.3.1.16
   Acetyl-CoA + Dodecanoyl-CoA (n-C12:0CoA) <-> CoA + 3-Oxotetradecanoyl-CoA  (cytosol)
   Genes: (Shewanella_baltica_A7_bc53__testmultiplegenomes.RAST.CDS.1763 or Shewanella_baltica_A7_bc53__testmultiplegenomes.RAST.CDS.22) or (Shewanella_baltica_A7_bc53__testmultiplegenomes.RAST.CDS.22 or Shewanella_baltica_A7_bc53__testmultiplegenomes.RAST.CDS.1763) or Shewanella_baltica_A7_bc53__testmultiplegenomes.RAST.CDS.3219

Genes: Shewanella_baltica_A7_bc53__testmultiplegenomes.RAST.CDS.1763, Shewanella_baltica_A7_bc53__testmultiplegenomes.RAST.CDS.22, Shewanella_baltica_A7_bc53__testmultiplegenomes.RAST.CDS.3219, Shewanella_baltica_A7_bc53__testmultiplegenomes.RAST.CDS.1698, Shewanella_baltica_A7_bc53__testmultiplegenomes.RAST.CDS.1764, Shewanella_baltica_A7_bc53__testmultiplegenomes.RAST.CDS.609, Shewanella_baltica_A7_bc53__testmultiplegenomes.RAST.CDS.4044, Shewanella_baltica_A7_bc53__testmultiplegenomes.RAST.CDS.23, Shewanella_baltica_A7_bc53__testmultiplegenomes.RAST.CDS.3216